Fructose and mannose metabolism in an organism or community that the file does not name
Subsystem of Prevotella ruminicola (ewi-byte/CowmunityModel), a genome-scale metabolic model of an organism or community that the file does not name. It holds 10 reactions and 11 genes.
The model file names no subsystems; reactions are grouped by the subsystem or pathway that their identifiers have in BiGG, VMH, KEGG or MetaCyc, so a group may be only a fragment of its pathway.

1. D-Mannose 6-phosphate 1,6-phosphomutase, EC 5.4.2.8
   D-mannose-6-phosphate ⇌ D-Mannose1-phosphate  (cytosol_0)
   Genes: fig|81582.3.peg.2464

2. GTP:alpha-D-mannose-1-phosphate guanylyltransferase, EC 2.7.7.13
   GTP + D-Mannose1-phosphate ⇌ PPi + GDP-mannose  (cytosol_0)
   Genes: (fig|81582.3.peg.2223 or fig|81582.3.peg.95) or (fig|81582.3.peg.95 or fig|81582.3.peg.2223)

3. GDP mannose 4 6 hydro lyase GDP 4 dehydro 6 deoxy D mannose forming, EC 4.2.1.47
   GDP-mannose → H2O + GDP-4-dehydro-D-rhamnose  (cytosol_0)
   Genes: fig|81582.3.peg.2224

4. GDP-L-fucose:NADP+ 4-oxidoreductase (3,5-epimerizing), EC 1.1.1.271
   NADP + GDP-L-fucose ⇌ NADPH + H+ + GDP-4-dehydro-D-rhamnose  (cytosol_0)
   Genes: fig|81582.3.peg.2225

5. ATP:D-fructose-1-phosphate 6-phosphotransferase, EC 2.7.1.56
   ATP + D-fructose-1-phosphate ⇌ ADP + H+ + D-fructose-1,6-bisphosphate  (cytosol_0)
   Genes: fig|81582.3.peg.1749

6. L-Rhamnose ketol-isomerase, EC 5.3.1.14
   L-Rhamnose ⇌ L-Rhamnulose  (cytosol_0)
   Genes: fig|81582.3.peg.661 or fig|81582.3.peg.661

7. ATP:L-rhamnulose 1-phosphotransferase, EC 2.7.1.5
   ATP + L-Rhamnulose ⇌ ADP + H+ + L-Rhamnulose 1-phosphate  (cytosol_0)
   Genes: fig|81582.3.peg.662

8. L-Rhamnulose-1-phosphate lactaldehyde-lyase, EC 4.1.2.19
   L-Rhamnulose 1-phosphate ⇌ Glycerone-phosphate + L-Lactaldehyde  (cytosol_0)
   Genes: fig|81582.3.peg.658

9. D-Fructose 1-phosphate D-glyceraldehyde-3-phosphate-lyase, EC 4.1.2.13
   D-fructose-1-phosphate ⇌ Glycerone-phosphate + D-Glyceraldehyde  (cytosol_0)
   Genes: fig|81582.3.peg.1093

10. D allulose 6 phosphate 3 epimerase, EC 5.1.3.-
   Allulose 6-phosphate ⇌ H+ + D-fructose-6-phosphate  (cytosol_0)
   Genes: fig|81582.3.peg.1903